SRR9219868.asm1 (Gibbons-Lab/2021_microbiome_course_data): Fatty acid activation
Organism: an organism or community that the file does not name
7 reactions and 6 genes.
The model file names no subsystems; reactions are grouped by the subsystem or pathway that their identifiers have in BiGG, VMH, KEGG or MetaCyc, so a group may be only a fragment of its pathway.

- ATP + CoA + Hexadecanoate (n-C16:0) -> AMP + Palmitoyl-CoA (n-C16:0CoA) + Diphosphate in the cytosol. Fatty acid  CoA ligase  hexadecanoate (EC 6.2.1.3), encoded by k141_142_18 or k141_158_3 or k141_171_22 or k141_86_112 or k141_86_6. Rhea 30751, 30752; KEGG R01280; MetaNetX MNXR99153.
- ATP + CoA + Hexadecenoate (n-C16:1) -> AMP + Hexadecenoyl-CoA (n-C16:1CoA) + Diphosphate in the cytosol. Fatty acid  CoA ligase  hexadecenoate, encoded by k141_142_18 or k141_158_3 or k141_171_22 or k141_86_112 or k141_86_6. MetaNetX MNXR99156.
- ATP + CoA + Octadecanoate (n-C18:0) -> AMP + Diphosphate + Stearoyl-CoA (n-C18:0CoA) in the cytosol. Fatty acid  CoA ligase  octadecanoate (EC 6.2.1.3), encoded by k141_142_18 or k141_158_3 or k141_171_22 or k141_86_112. Rhea 33615, 33616; MetaNetX MNXR99164.
- ATP + CoA + Octadecenoate (n-C18:1) -> AMP + Octadecenoyl-CoA (n-C18:1CoA) + Diphosphate in the cytosol. Fatty acid  CoA ligase  octadecenoate, encoded by k141_142_18 or k141_158_3 or k141_171_22 or k141_239_9 or k141_86_112 or k141_86_6. MetaNetX MNXR99168.
- ATP + CoA + Vaccenic acid -> AMP + Diphosphate + Vaccenyl coenzyme A in the cytosol. Fatty-acid--CoA ligase, encoded by k141_86_112. MetaNetX MNXR99170.
- ATP + CoA + Linoleic acid (all cis C18:2) n-6 -> AMP + Linoleic coenzyme A + Diphosphate in the cytosol. Linoleic acid:CoA ligase (AMP-forming) (EC 6.2.1.3), encoded by k141_142_18 or k141_158_3 or k141_171_22 or k141_86_112. Rhea 33651, 33652; MetaNetX MNXR99175.
- ATP + CoA + Octanoate (n-C8:0) -> AMP + Octanoyl-CoA (n-C8:0CoA) + Diphosphate in the cytosol. Fatty-acid--CoA ligase (octanoate) (EC 6.2.1.3), encoded by k141_142_18 or k141_158_3 or k141_171_22 or k141_86_112. Rhea 33631, 33632; MetaNetX MNXR99205.